Propanoate metabolism in Clostridium clostridioforme CM201
Subsystem of AGORA2 Clostridium clostridioforme CM201, a genome-scale metabolic model of Clostridium clostridioforme CM201, version 2.01. It holds 8 reactions and 15 genes.

reaction | equation | compartment | EC | gene rule | PMID
2HBO: 2-Hydroxybutyrate:NAD+ Oxidoreductase | 2-Hydroxybutyrate + NAD+ <=> 2-Oxobutanoate + H+ + NADH | cytosol | 1.1.1.27 | g.32465.CDS.650 | -
OBTFL: 2-Oxobutanoate formate lyase | 2-Oxobutanoate + CoA => Formate + Propanoyl-CoA | cytosol | 2.3.1.54 | g.32465.CDS.1684 or g.32465.CDS.5570 or g.32465.CDS.1529 or g.32465.CDS.1040 | -
PTA2: Phosphate acetyltransferase | phosphate + Propanoyl-CoA => CoA + Propanoyl phosphate | cytosol | 2.3.1.8 | g.32465.CDS.5383 or g.32465.CDS.5492 | -
PPAKr: Propionate kinase | ADP + Propanoyl phosphate <=> ATP + Propionate | cytosol | 2.7.2.1 | g.32465.CDS.5273 | -
PYRCT: S 2 Methyl 3 oxopropanoyl CoA pyruvate carboxyltransferase | (S)-methylmalonyl-CoA(5-) + Pyruvate <=> Oxaloacetate + Propanoyl-CoA | cytosol | - | g.32465.CDS.3570 | -
MALCOAPYRCT: Malonyl CoA pyruvate carboxytransferase | Malonyl-CoA + Pyruvate <=> Acetyl-CoA + Oxaloacetate | cytosol | - | g.32465.CDS.3570 | -
AACOAT: Acetoacetyl Coenzyme A:Acetate Coa-Transferase | Acetoacetate + ATP + CoA => Acetoacetyl-CoA + AMP + Diphosphate | cytosol | 6.2.1.16 | unknown gene and (g.32465.CDS.1542 or g.32465.CDS.3113 or g.32465.CDS.167 or g.32465.CDS.1322 or g.32465.CDS.1562) | -
MMSAD5: 3-Oxopropanoate:NADP+ oxidoreductase (decarboxylating, CoA-acetylating) | CoA + 3-oxopropanoate + NADP+ <=> H+ + Malonyl-CoA + NADPH | cytosol | - | g.32465.CDS.5715 | -